One subsystem of Pseudomonas_E_iridis_S35_bc30__testmultiplegenomes_RAST_fbamodel_SEED_model (TheMEMOLab/SalmonMicrobialGenomeAtlas_SMGA), a genome-scale metabolic model of an organism or community that the file does not name: 3 reactions and 14 genes.
The model file names no subsystems; reactions are grouped by the subsystem or pathway that their identifiers have in BiGG, VMH, KEGG or MetaCyc, so a group may be only a fragment of its pathway.

- ATP + Glycerol → ADP + H+ + Glycerol-3-phosphate in the cytosol_0. ATP:glycerol 3-phosphotransferase (EC 2.7.1.30), encoded by Pseudomonas_E_iridis_S35_bc30__testmultiplegenomes.RAST.CDS.4770 or Pseudomonas_E_iridis_S35_bc30__testmultiplegenomes.RAST.CDS.975.
- NAD + Glycerol ⇌ NADH + H+ + D-Glyceraldehyde in the cytosol_0. Glycerol:NAD+ oxidoreductase (EC 1.1.1.-, 1.1.1.1, 1.1.1.21), encoded by Pseudomonas_E_iridis_S35_bc30__testmultiplegenomes.RAST.CDS.1422 or Pseudomonas_E_iridis_S35_bc30__testmultiplegenomes.RAST.CDS.3500 or Pseudomonas_E_iridis_S35_bc30__testmultiplegenomes.RAST.CDS.3028 or Pseudomonas_E_iridis_S35_bc30__testmultiplegenomes.RAST.CDS.360 or Pseudomonas_E_iridis_S35_bc30__testmultiplegenomes.RAST.CDS.4177 or Pseudomonas_E_iridis_S35_bc30__testmultiplegenomes.RAST.CDS.2223 or Pseudomonas_E_iridis_S35_bc30__testmultiplegenomes.RAST.CDS.2222.
- H2O + NAD + D-Glyceraldehyde → NADH + 2 H+ + Glycerate in the cytosol_0. D-Glyceraldehyde:NAD+ oxidoreductase (EC 1.2.1.3), encoded by Pseudomonas_E_iridis_S35_bc30__testmultiplegenomes.RAST.CDS.498 or Pseudomonas_E_iridis_S35_bc30__testmultiplegenomes.RAST.CDS.130 or Pseudomonas_E_iridis_S35_bc30__testmultiplegenomes.RAST.CDS.5739 or Pseudomonas_E_iridis_S35_bc30__testmultiplegenomes.RAST.CDS.3476 or Pseudomonas_E_iridis_S35_bc30__testmultiplegenomes.RAST.CDS.2241.

Genes: Pseudomonas_E_iridis_S35_bc30__testmultiplegenomes.RAST.CDS.4770, Pseudomonas_E_iridis_S35_bc30__testmultiplegenomes.RAST.CDS.975, Pseudomonas_E_iridis_S35_bc30__testmultiplegenomes.RAST.CDS.1422, Pseudomonas_E_iridis_S35_bc30__testmultiplegenomes.RAST.CDS.3500, Pseudomonas_E_iridis_S35_bc30__testmultiplegenomes.RAST.CDS.3028, Pseudomonas_E_iridis_S35_bc30__testmultiplegenomes.RAST.CDS.360, Pseudomonas_E_iridis_S35_bc30__testmultiplegenomes.RAST.CDS.4177, Pseudomonas_E_iridis_S35_bc30__testmultiplegenomes.RAST.CDS.2223, Pseudomonas_E_iridis_S35_bc30__testmultiplegenomes.RAST.CDS.2222, Pseudomonas_E_iridis_S35_bc30__testmultiplegenomes.RAST.CDS.498, Pseudomonas_E_iridis_S35_bc30__testmultiplegenomes.RAST.CDS.130, Pseudomonas_E_iridis_S35_bc30__testmultiplegenomes.RAST.CDS.5739, Pseudomonas_E_iridis_S35_bc30__testmultiplegenomes.RAST.CDS.3476, Pseudomonas_E_iridis_S35_bc30__testmultiplegenomes.RAST.CDS.2241

Subsystem: Glycerolipid metabolism